iEC1364_W_unique_nar7glu (ivanmm25/FLYCOP_tools): tRNA charging
Organism: an organism or community that the file does not name
22 reactions and 24 genes.
The model file names no subsystems; reactions are grouped by the subsystem or pathway that their identifiers have in BiGG, VMH, KEGG or MetaCyc, so a group may be only a fragment of its pathway.

- L-Alanine + ATP + TRNA(Ala) → Diphosphate + AMP + L-Alanyl-tRNA(Ala) in the cytosol. Alanyl-tRNA synthetase (EC 6.1.1.7), encoded by ECW_m2896.
- L-Asparagine + ATP + TRNA Asn → Diphosphate + AMP + L-Asparaginyl-tRNA(Asn) in the cytosol. Asparaginyl-tRNA synthetase (EC 6.1.1.22), encoded by ECW_m1040.
- L-Arginine + ATP + TRNA(Arg) → Diphosphate + AMP + L-Arginyl-tRNA(Arg) in the cytosol. Arginyl-tRNA synthetase (EC 6.1.1.19), encoded by ECW_m2052.
- L-Aspartate + ATP + TRNA(Asp) → Diphosphate + AMP + L-Aspartyl-tRNA(Asp) in the cytosol. Aspartyl-tRNA synthetase (EC 6.1.1.12, 6.1.1.23), encoded by ECW_m2042.
- L-Cysteine + ATP + TRNA(Cys) → Diphosphate + AMP + L-Cysteinyl-tRNA(Cys) in the cytosol. Cysteinyl-tRNA synthetase (EC 6.1.1.15, 6.1.1.16), encoded by ECW_m0597.
- L-Glutamine + ATP + TRNA(Gln) → Diphosphate + AMP + L-Glutaminyl-tRNA(Gln) in the cytosol. Glutaminyl-tRNA synthetase (EC 6.1.1.18), encoded by ECW_m0732.
- L-Histidine + ATP + TRNA(His) → Diphosphate + AMP + L-Histidyl-tRNA(His) in the cytosol. Histidyl-tRNA synthetase (EC 6.1.1.21), encoded by ECW_m2738.
- L-Isoleucine + ATP + TRNA(Ile) → Diphosphate + AMP + L-Isoleucyl-tRNA(Ile) in the cytosol. Isoleucyl-tRNA synthetase (EC 6.1.1.5), encoded by ECW_m0025.
- L-Leucine + ATP + TRNA(Leu) → Diphosphate + AMP + L-Leucyl-tRNA(Leu) in the cytosol. Leucyl-tRNA synthetase (EC 6.1.1.4), encoded by ECW_m0696.
- Glycine + ATP + TRNA(Gly) → Diphosphate + AMP + Glycyl-tRNA(Gly) in the cytosol. Glycyl-tRNA synthetase (EC 6.1.1.14), encoded by ECW_m3832 and ECW_m3833.
- L-Lysine + ATP + TRNA(Lys) → Diphosphate + AMP + L-Lysine-tRNA (Lys) in the cytosol. Lysyl-tRNA synthetase (EC 6.1.1.6), encoded by ECW_m4490 or ECW_m3143.
- L-Methionine + ATP + TRNA(Met) → Diphosphate + AMP + L-Methionyl-tRNA (Met) in the cytosol. Methionyl-tRNA synthetase (EC 6.1.1.10), encoded by ECW_m2316.
- 10-Formyltetrahydrofolate + L-Methionyl-tRNA (Met) → H+ + 5,6,7,8-Tetrahydrofolate + N-Formylmethionyl-tRNA in the cytosol. Methionyl-tRNA formyltransferase (EC 2.1.2.9), encoded by ECW_m3555.
- L-Phenylalanine + ATP + TRNA(Phe) → Diphosphate + AMP + L-Phenylalanyl-tRNA(Phe) in the cytosol. Phenylalanyl-tRNA synthetase (EC 6.1.1.20), encoded by ECW_m1882 and ECW_m1883.
- L-Proline + ATP + TRNA(Pro) → Diphosphate + AMP + L-Prolyl-tRNA(Pro) in the cytosol. Prolyl-tRNA synthetase (EC 6.1.1.15), encoded by ECW_m0191.
- L-Serine + ATP + TRNA(Ser) → Diphosphate + AMP + L-Seryl-tRNA(Ser) in the cytosol. Seryl-tRNA synthetase (EC 6.1.1.11), encoded by ECW_m1003.
- L-Serine + ATP + TRNA(SeCys) → Diphosphate + AMP + L-Seryl-tRNA(Sec) in the cytosol. Seryl-tRNA synthetase (selenocystein) (EC 6.1.1.11), encoded by ECW_m1003.
- L-Seryl-tRNA(Sec) + Selenophosphate → Phosphate + H+ + L-Selenocysteinyl-tRNA(Sec) in the cytosol. Selenocysteine synthase (EC 2.9.1.1), encoded by ECW_m3866.
- ATP + L-Tryptophan + TRNA(Trp) → Diphosphate + AMP + L-Tryptophanyl-tRNA(Trp) in the cytosol. Tryptophanyl-tRNA synthetase (EC 6.1.1.2), encoded by ECW_m3639.
- L-Threonine + ATP + TRNA(Thr) → Diphosphate + AMP + L-Threonyl-tRNA(Thr) in the cytosol. Threonyl-tRNA synthetase (EC 6.1.1.3), encoded by ECW_m1888.
- L-Valine + ATP + TRNA(Val) → Diphosphate + AMP + L-Valyl-tRNA(Val) in the cytosol. Valyl-tRNA synthetase (EC 6.1.1.9), encoded by ECW_m4618.
- L-Tyrosine + ATP + TRNA(Tyr) → Diphosphate + AMP + L-Tyrosyl-tRNA(Tyr) in the cytosol. Tyrosyl-tRNA synthetase (EC 6.1.1.1), encoded by ECW_m1805.